One carbon pool by folate in Lactobacillus helveticus
Subsystem of Lactobacillus helveticus strain D75 (Tjmoutinho/Lactobacillus), a genome-scale metabolic model of Lactobacillus helveticus. It holds 9 reactions and 12 genes.
The model file names no subsystems; reactions are grouped by the subsystem or pathway that their identifiers have in BiGG, VMH, KEGG or MetaCyc, so a group may be only a fragment of its pathway.

1. 5-methyltetrahydrofolate:NADP+ oxidoreductase, EC 1.5.1.20
   NADP + 5-Methyltetrahydrofolate ⇌ NADPH + H+ + 5-10-Methylenetetrahydrofolate  (cytosol)
   Genes: 1587__SBML_DOT2SBML_DOT__peg_._2099 or 1587__SBML_DOT2SBML_DOT__peg_._2124 or 1587__SBML_DOT2SBML_DOT__peg_._2125 or 1587__SBML_DOT2SBML_DOT__peg_._3384

2. 5,10-methylenetetrahydrofolate:NADP+ oxidoreductase, EC 1.5.1.5
   NADP + 5-10-Methylenetetrahydrofolate ⇌ NADPH + 5-10-Methenyltetrahydrofolate  (cytosol)
   Genes: (1587__SBML_DOT2SBML_DOT__peg_._1392 or 1587__SBML_DOT2SBML_DOT__peg_._1394) and (1587__SBML_DOT2SBML_DOT__peg_._1392 or 1587__SBML_DOT2SBML_DOT__peg_._1394)

3. 5,10-Methenyltetrahydrofolate 5-hydrolase(decyclizing), EC 3.5.4.9
   H2O + 5-10-Methenyltetrahydrofolate ⇌ H+ + 10-Formyltetrahydrofolate  (cytosol)
   Genes: (1587__SBML_DOT2SBML_DOT__peg_._1280 or 1587__SBML_DOT2SBML_DOT__peg_._2470 or 1587__SBML_DOT2SBML_DOT__peg_._2471) or ((1587__SBML_DOT2SBML_DOT__peg_._1392 or 1587__SBML_DOT2SBML_DOT__peg_._1394) and (1587__SBML_DOT2SBML_DOT__peg_._1392 or 1587__SBML_DOT2SBML_DOT__peg_._1394))

4. Formate:tetrahydrofolate ligase (ADP-forming), EC 6.3.4.3
   ATP + Formate + Tetrahydrofolate ⇌ ADP + Phosphate + 10-Formyltetrahydrofolate  (cytosol)
   Genes: 1587__SBML_DOT2SBML_DOT__peg_._1280 or 1587__SBML_DOT2SBML_DOT__peg_._2470 or 1587__SBML_DOT2SBML_DOT__peg_._2471

5. 5-methyltetrahydrofolate:NAD+ oxidoreductase, EC 1.5.1.20
   NAD + 5-Methyltetrahydrofolate ⇌ NADH + H+ + 5-10-Methylenetetrahydrofolate  (cytosol)
   Genes: 1587__SBML_DOT2SBML_DOT__peg_._2099 or 1587__SBML_DOT2SBML_DOT__peg_._2124 or 1587__SBML_DOT2SBML_DOT__peg_._2125 or 1587__SBML_DOT2SBML_DOT__peg_._3384

6. 5-Formyltetrahydrofolate:L-glutamate N-formiminotransferase, EC 2.1.2.5
   L-Glutamate + 5-Formyltetrahydrofolate ⇌ H+ + Tetrahydrofolate + N-Formyl-L-glutamate  (cytosol)
   Genes: 1587__SBML_DOT2SBML_DOT__peg_._1404

7. 5,6,7,8-Tetrahydrofolate:NADP+ oxidoreductase, EC 1.5.1.3
   NADP + Tetrahydrofolate ⇌ NADPH + H+ + Dihydrofolate  (cytosol)
   Genes: 1587__SBML_DOT2SBML_DOT__peg_._2983

8. Dihydrofolate:NADP+ oxidoreductase, EC 1.5.1.3
   NADP + Dihydrofolate ⇌ NADPH + H+ + Folate  (cytosol)
   Genes: 1587__SBML_DOT2SBML_DOT__peg_._2983

9. 5-Formyltetrahydrofolate cyclo-ligase (ADP-forming), EC 6.3.3.2
   ATP + 5-Formyltetrahydrofolate → ADP + Phosphate + 5-10-Methenyltetrahydrofolate  (cytosol)
   Genes: 1587__SBML_DOT2SBML_DOT__peg_._1242